One subsystem of Path2Models BMID000000141675, a genome-scale metabolic model of Streptomyces sp. SirexAA-E: 1 reaction and 3 genes.
The model assigns no subsystems; reactions are grouped by the KEGG pathway of their KEGG reaction, so a group may be only a fragment of its pathway. Arrows are two-way because the pipeline did not curate directions.

1. Acetyl-CoA:carbon-dioxide ligase (ADP-forming), EC 6.4.1.2
   H(+) + malonyl-CoA(5-) + ADP + phosphate ⇌ acetyl-CoA(4-) + ATP + bicarbonate  (intracellular)
   Genes: SACTE_1912 or SACTE_2270 or SACTE_4181
   KEGG R00742

Subsystem: Aflatoxin biosynthesis